One subsystem of 37734.92 (emmamglass/PATHGENN), a genome-scale metabolic model of Enterococcus casseliflavus: 18 reactions and 35 genes.
The model file names no subsystems; reactions are grouped by the subsystem or pathway that their identifiers have in BiGG, VMH, KEGG or MetaCyc, so a group may be only a fragment of its pathway.
Identifiers like ega:AL523_01435 are KEGG genes, often of other species, which seem to stand in for this genome's matching genes.

1. beta-D-Glucose 1-phosphate 1,6-phosphomutase, EC 5.4.2.6
   beta-D-Glucose 1-phosphate ⇌ beta-D-Glucose 6-phosphate  (cytosol)
   Genes: ega:AL523_01435 or ega:AL523_05255 or cbut:ATN24_19360 or emu:EMQU_1651 or ehr:EHR_01430

2. D-Glucoside glucohydrolase, EC 3.2.1.21
   D-Glucoside + H2O ⇌ ROH + D-Glucose  (cytosol)
   Genes: now:GBF35_11770 or ega:AL523_11580 or noa:BKM31_32915 or ecas:ECBG_01478

3. Alpha,Alpha-Trehalase (Vacuolar), EC 3.2.1.28
   H2O + TRHL ⇌ 2 D-Glucose  (cytosol)
   Genes: noc:Noc_1775

4. Cellobiose Glucohydrolase, EC 3.2.1.21
   CELB + H2O ⇌ 2 beta-D-Glucose  (cytosol)
   Genes: now:GBF35_11770 or ega:AL523_11580 or noa:BKM31_32915 or ecas:ECBG_01478

5. Cellobiose:Phosphate Alpha-D-Glucosyltransferase, EC 2.4.1.20
   Glucose-1-phosphate + beta-D-Glucose → beta-Cellobiose + Phosphate  (cytosol)
   Genes: hhl:Halha_0236

6. Adenosine Diphosphate Glucose Pyrophosphorylase, EC 2.7.7.27
   Glucose-1-phosphate + ATP → ADPglucose + PPi  (cytosol)
   Genes: ecas:ECBG_01974 or ega:AL523_11055

7. R06088, EC 3.2.1.20, 3.2.1.26, 3.2.1.48
   Sucrose + H2O ⇌ FRUCTOSE + ALPHA-D-GLUCOSE  (cytosol)
   Genes: ecas:ECBG_00331 or mbas:ALGA_4111

8. Alpha,Alpha-Trehalose:Orthophosphate Beta-D-Glucosyltransferase, EC 2.4.1.64
   beta-D-Glucose 1-phosphate + ALPHA-D-GLUCOSE → Phosphate + TRHL  (cytosol)
   Genes: ecas:ECBG_02632

9. rxn11965, EC 2.7.1.69
   TRHL + Protein N-pros-phosphohistidine ⇌ Trehalose 6-phosphate + Protein histidine  (cytosol)
   Genes: egv:EGCR1_01800 or ecas:ECBG_01193

10. Alpha,Alpha-Trehalose-6-Phosphate Phosphoglucohydrolase, EC 3.2.1.122
   H2O + Trehalose 6-phosphate ⇌ ALPHA-D-GLUCOSE + 6-O-phosphonato-alpha-D-glucopyranose  (cytosol)
   Genes: ecas:ECBG_02087 or ecas:ECBG_02344

11. Maltose-6'-phosphate 6-phosphoglucohydrolase, EC 3.2.1.122
   maltose-6-phosphate + H2O ⇌ ALPHA-D-GLUCOSE + 6-O-phosphonato-alpha-D-glucopyranose  (cytosol)
   Genes: ecas:ECBG_02087 or ecas:ECBG_02344

12. Maltose:phosphate 1-beta-D-glucosyltransferase, EC 2.4.1.8
   beta-D-Glucose 1-phosphate + ALPHA-D-GLUCOSE → Phosphate + Maltose  (cytosol)
   Genes: ecas:ECBG_02339

13. Protein-N(pai)-phosphohistidine:sugar N(pai)-phosphotransferase, EC 2.7.1.69
   Maltose + Protein N-pros-phosphohistidine ⇌ maltose-6-phosphate + Protein histidine  (cytosol)
   Genes: ega:AL523_11615 or ecas:ECBG_02340 or ecas:ECBG_02345

14. R06212, EC 2.7.1.69
   Sucrose + Protein N-pros-phosphohistidine ⇌ 6-Phosphosucrose + Protein histidine  (cytosol)
   Genes: cpat:CLPA_c29830 or lhw:BSQ49_00775 or ecas:ECBG_00330 or ega:AL523_07055 or bfi:CIY_20140 or cac:CA_C0423

15. Beta-Fructofuranosidase, EC 3.2.1.26
   6-Phosphosucrose + H2O ⇌ D-Fructose + D-glucose-6-phosphate  (cytosol)
   Genes: ecas:ECBG_00331

16. maltose glucohydrolase, EC 3.2.1.20
   H2O + Maltose ⇌ 2 ALPHA-D-GLUCOSE  (cytosol)
   Genes: mbas:ALGA_4111

17. Hexokinase, EC 2.7.1.1, 2.7.1.4
   ATP + FRUCTOSE ⇌ ADP + H+ + 6-O-phosphonato-beta-D-fructofuranose  (cytosol)
   Genes: ecas:ECBG_00382 or ega:AL523_02160

18. 1,4-alpha-D-Glucan:orthophosphate alpha-D-glucosyltransferase, EC 2.4.1.1
   Amylose + Glucose-1-phosphate ⇌ Starch + Phosphate  (cytosol)
   Genes: ecas:ECBG_01206 or let:O77CONTIG1_04657 or ega:AL523_11065

Subsystem: Starch and sucrose metabolism